Gut microbiome atlas model msp_0725: Valine, leucine and isoleucine degradation
Organism: Clostridiales bacterium CIM:MAG 491 (metagenomic species pangenome msp_0725)
6 reactions.
The model file names no subsystems; reactions are grouped by the subsystem or pathway that their identifiers have in BiGG, VMH, KEGG or MetaCyc, so a group may be only a fragment of its pathway.

1. L-Leucine:2-oxoglutarate aminotransferase, EC 2.6.1.42, 2.6.1.6, 2.6.1.67
   2-Oxoglutarate + L-Leucine ⇌ L-Glutamate + 4MOP  (cytosol)

2. L-Valine:2-oxoglutarate aminotransferase, EC 2.6.1.42, 2.6.1.6
   2-Oxoglutarate + L-Valine ⇌ L-Glutamate + 3-Methyl-2-oxobutanoate  (cytosol)

3. L-Isoleucine:2-oxoglutarate aminotransferase, EC 2.6.1.42
   2-Oxoglutarate + L-Isoleucine ⇌ L-Glutamate + 3MOP  (cytosol)

4. Propanoyl-CoA:carbon-dioxide ligase (ADP-forming), EC 6.4.1.3
   ATP + Propionyl-CoA + H2CO3 → ADP + Phosphate + H+ + D-methylmalonyl-CoA  (cytosol)

5. (R)-2-Methyl-3-oxopropanoyl-CoA 2-epimerase, EC 5.1.99.1
   L-methylmalonyl-CoA ⇌ D-methylmalonyl-CoA  (cytosol)

6. 3-Methylcrotonoyl-CoA:carbon-dioxide ligase (ADP-forming), EC 6.4.1.4
   ATP + H2CO3 + Dimethylacryloyl-CoA ⇌ ADP + Phosphate + H+ + 3-Methylglutaconyl-CoA  (cytosol)